2-methylcitrate cycle II in an organism or community that the file does not name
Subsystem of ec042 (PaulineGHG/aucomana), a genome-scale metabolic model of an organism or community that the file does not name. It holds 4 reactions and 4 genes.

1. (2S,3R)-3-Hydroxybutane-1,2,3-tricarboxylate hydro-lyase
   (2R,3S)-2-methylisocitrate ⇌ H2O + cis-2-methylaconitate  (cytosol)
   Genes: EC042_0117

2. methylisocitrate lyase
   (2R,3S)-2-methylisocitrate ⇌ succinate + pyruvate  (cytosol)
   Genes: EC042_0367

3. propionate--coA ligase
   CoA + propanoate + ATP → propanoyl-CoA + diphosphate + AMP  (cytosol)
   Genes: EC042_0371

4. 2-methylcitrate synthase
   propanoyl-CoA + H2O + oxaloacetate ⇌ (2S,3S)-2-methylcitrate + CoA + H+  (cytosol)
   Genes: EC042_0369

Genes: EC042_0369, EC042_0117, EC042_0367, EC042_0371